AGORA2 Clostridium botulinum Bf: Vitamin B12 metabolism
Organism: Clostridium botulinum Bf
36 reactions and 33 genes.

reaction | equation | compartment | EC | gene rule | PMID
CBIAT: Cobinamide adenyltransferase | ATP + Cobinamide + H+ ⇌ Adenosyl cobinamide + triphosphate(5-) | cytosol | 2.5.1.17 | g.1519.peg.608 | -
ADOCBIK: Adenosyl cobinamide kinase | Adenosyl cobinamide + ATP → Adenosyl cobinamide phosphate + ADP + H+ | cytosol | 2.7.1.156 | g.1519.peg.460 | -
ACBIPGT: Adenosyl cobinamide phosphate guanyltransferase | Adenosyl cobinamide phosphate + GTP + H+ → Adenosine-GDP-cobinamide + Diphosphate | cytosol | 2.7.1.156 | 445336.4.peg.1519 | -
ADOCBLS: Adenosylcobalamin 5-phosphate synthase | Adenosine-GDP-cobinamide + N1-(alpha-D-ribosyl)-5,6-dimethylbenzimidazole → Adenosylcobalamin + GMP + H+ | cytosol | 3.1.3.73 | 445336.4.peg.2773 | -
ADOCBIK2: Adenosyl cobinamide kinase (GTP) | Adenosyl cobinamide + GTP → Adenosyl cobinamide phosphate + GDP + H+ | cytosol | 2.7.1.156 | g.1519.peg.460 | -
CPPPGO2: Oxygen Independent coproporphyrinogen-III oxidase | 2 S-Adenosyl-L-methionine + Coproporphyrinogen III → 2 CO2 + 2 5-Deoxyadenosine + 2 L-methionine + Protoporphyrinogen IX | cytosol | 1.3.99.22 | - | -
PPPGO3: protoporphyrinogen oxidase (anaerobic) | 3 Fumarate + Protoporphyrinogen IX → Protoporphyrin + 3 Succinate | cytosol | 1.3.3.4 | - | -
PC17M: precorrin-3B C17-methyltransferase | S-Adenosyl-L-methionine + Precorrin 3B → S-Adenosyl-L-homocysteine + 3 H+ + Precorrin 4 | cytosol | 2.1.1.131 | g.1519.peg.437 | -
P1CM: S adenosyl L methionine precorrin 1 C methyltransferase | S-Adenosyl-L-methionine + Precorrin 1 ⇌ S-Adenosyl-L-homocysteine + dihydrosirohydrochlorin | cytosol | - | g.1519.peg.85 | -
UPP3MT3: S adenosyl L methionine uroporphyrinogen III C methyltransferase | S-Adenosyl-L-methionine + Uroporphyrinogen III ⇌ S-Adenosyl-L-homocysteine + H+ + Precorrin 1 | cytosol | - | g.1519.peg.85 | -
PC20M: precorrin-2 C20-methyltransferase | S-Adenosyl-L-methionine + dihydrosirohydrochlorin → S-Adenosyl-L-homocysteine + H+ + Precorrin 3 A | cytosol | 2.1.1.130 | g.1519.peg.579 | -
SHCHCC: sirohydrochlorin cobaltochelatase | Co2+ + dihydrosirohydrochlorin → cobalt-precorrin 2 + 3 H+ | cytosol | 4.99.1.3 | 445336.4.peg.1562 | -
CPC2MT: precorrin-2 C20-methyltransferase | S-Adenosyl-L-methionine + cobalt-precorrin 2 → S-Adenosyl-L-homocysteine + cobalt-precorrin 3 + H+ | cytosol | 2.1.1.130 | 445336.4.peg.1556 | -
CPC3MT: precorrin-3B C17-methyltransferase | S-Adenosyl-L-methionine + cobalt-precorrin 3 → S-Adenosyl-L-homocysteine + cobalt-precorrin 4 | cytosol | 2.1.1.131 | 445336.4.peg.1558 or 445336.4.peg.1559 | -
CPC4MT: precorrin-4 C11-methyltransferase | S-Adenosyl-L-methionine + cobalt-precorrin 4 → S-Adenosyl-L-homocysteine + cobalt-precorrin 5 + H+ | cytosol | 2.1.1.133 | 445336.4.peg.1557 | -
CPC5MT1: Precorrin-5 C1-methyltransferase, step 1 | cobalt-precorrin 5 + H2O → Acetaldehyde + Cobalt-precorrin-5b + H+ | cytosol | - | g.1519.peg.338 | -
CPC5MT2: Precorrin-5 C1-methyltransferase, step 2 | S-Adenosyl-L-methionine + Cobalt-precorrin-5b → S-Adenosyl-L-homocysteine + cobalt-precorrin 6 | cytosol | - | g.1519.peg.56 | -
CPC6R: precorrin-6A reductase | cobalt-precorrin 6 + H+ + NADPH → cobalt-dihydro-precorrin 6 + NADP+ | cytosol | 1.3.1.54 | 445336.4.peg.1560 | -
CPC6MT: precorrin-6Y C5,15-methyltransferase (decarboxylating) | 2 S-Adenosyl-L-methionine + cobalt-dihydro-precorrin 6 → 2 S-Adenosyl-L-homocysteine + CO2 + cobalt-precorrin 8 + H+ | cytosol | 2.1.1.132 | 445336.4.peg.1548 | -
CPC8MM: precorrin-8X methylmutase | cobalt-precorrin 8 ⇌ Cobyrinate | cytosol | 5.4.1.2 | 445336.4.peg.1537 | -
CYRDAS: Cob(II)yrinate a,c-diamide synthase (glutamine-hydrolysing) | 2 ATP + Cobyrinate + 2 L-glutamine + H2O → 2 ADP + Cob(II)yrinate a,c diamide + 2 L-glutamate + H+ + Diphosphate | cytosol | 6.3.1.- | 445336.4.peg.1535 | -
CYRDAR: cob(II)yrinic acid a,c-diamide reductase | 2 Cob(II)yrinate a,c diamide + NADH → 2 Cob(I)yrinate a,c diamide + H+ + NAD+ | cytosol | 1.16.8.1 | 445336.4.peg.1564 or 445336.4.peg.2505 | -
CYRDAAT: cob(I)yrinic acid a,c-diamide adenosyltransferase | ATP + Cob(I)yrinate a,c diamide + H+ → Adenosyl cobyrinate diamide + triphosphate(5-) | cytosol | 2.5.1.17 | 445336.4.peg.1564 or 445336.4.peg.2505 | -
ADCYRS: adenosylcobyric acid synthase (glutamine-hydrolysing) | Adenosyl cobyrinate diamide + 4 ATP + 4 L-glutamine + 4 H2O → adenosyl-cobyric acid + 4 ADP + 4 L-glutamate + 4 H+ + 4 phosphate | cytosol | 6.3.5.10 | 445336.4.peg.1524 | -
ADCPS1: adenosylcobinamide-phosphate synthase | adenosyl-cobyric acid + 1-Aminopropan-2-ol + ATP → Adenosyl cobinamide + ADP + H+ + phosphate | cytosol | 6.3.1.10 | g.1519.peg.156 | -
ADCPS2: adenosylcobinamide-phosphate synthase | adenosyl-cobyric acid + D-1-Aminopropan-2-ol O-phosphate + ATP → Adenosyl cobinamide phosphate + ADP + H+ + phosphate | cytosol | 6.3.1.10 | 445336.4.peg.1525 | -
SHCHD2: sirohydrochlorin dehydrogenase (NAD) | dihydrosirohydrochlorin + NAD+ → H+ + NADH + sirohydrochlorin | cytosol | 1.3.1.76, 2.1.1.107 | - | -
SHCHCC2: sirohydrochlorin cobaltochelatase, irreversible | Co2+ + sirohydrochlorin → cobalt-precorrin 2 + H+ | cytosol | 4.99.1.3 | g.1519.peg.969 | -
SHCHF: sirohydrochlorin ferrochelatase | Fe2+ + sirohydrochlorin → 3 H+ + Siroheme | cytosol | 2.1.1.107, 1.3.1.76, 4.99.1.4 | g.1519.peg.792 | -
PC11M: precorrin-4 C11-methyltransferase | S-Adenosyl-L-methionine + Precorrin 4 → S-Adenosyl-L-homocysteine + H+ + Precorrin 5 | cytosol | 2.1.1.133 | g.1519.peg.786 | -
PC6AR: precorrin-6A reductase | H+ + NADPH + Precorrin 6A → NADP+ + Precorrin 6B | cytosol | 1.3.1.54 | g.1519.peg.187 | -
PC6YM: precorrin-6Y C5,15-methyltransferase (decarboxylating) | 2 S-Adenosyl-L-methionine + Precorrin 6B → 2 S-Adenosyl-L-homocysteine + CO2 + 2 H+ + Precorrin 8 | cytosol | 2.1.1.132 | ((g.1519.peg.940)) or ((g.1519.peg.587)) | -
PC8XM: precorrin-8X methylmutase | H+ + Precorrin 8 → Hydrogenobyrinate | cytosol | 5.4.1.2 | g.1519.peg.852 | -
R05224: Hydrogenobyrinate  <=> Hydrogenobyrinate a,c diamide | 2 ATP + 2 L-glutamine + H2O + Hydrogenobyrinate → 2 ADP + 2 L-glutamate + H+ + Hydrogenobyrinate a,c diamide + Diphosphate | cytosol | 6.3.5.9, 6.3.5.11 | g.1519.peg.688 | -
RZ5PP: alpha-ribazole 5-phosphate phosphatase | N1-(5-Phospho-alpha-D-ribosyl)-5,6-dimethylbenzimidazole + H2O → phosphate + N1-(alpha-D-ribosyl)-5,6-dimethylbenzimidazole | cytosol | 3.1.3.- | g.1519.peg.1948 | -
THRPD: threonine-phosphate decarboxylase | H+ + L-Threonine O-3-phosphate → D-1-Aminopropan-2-ol O-phosphate + CO2 | cytosol | 4.1.1.81 | g.1519.peg.459 | -

Genes: 445336.4.peg.1519, g.1519.peg.156, 445336.4.peg.1525, 445336.4.peg.1524, g.1519.peg.460, 445336.4.peg.2773, g.1519.peg.608, 445336.4.peg.1556, 445336.4.peg.1558, 445336.4.peg.1559, 445336.4.peg.1557, g.1519.peg.338, g.1519.peg.56, 445336.4.peg.1548, 445336.4.peg.1560, 445336.4.peg.1537, 445336.4.peg.1564, 445336.4.peg.2505, 445336.4.peg.1535, g.1519.peg.85, g.1519.peg.786, g.1519.peg.437, g.1519.peg.579, g.1519.peg.187, g.1519.peg.940, g.1519.peg.587, g.1519.peg.852, g.1519.peg.688, g.1519.peg.1948, 445336.4.peg.1562, g.1519.peg.969, g.1519.peg.792, g.1519.peg.459